Cholesterol metabolism in Salmonella enterica subsp enterica serovar Anatum str 06 0532
Subsystem of AGORA2 Salmonella enterica subsp enterica serovar Anatum str 06 0532, a genome-scale metabolic model of Salmonella enterica subsp enterica serovar Anatum str 06 0532, version 2.01. It holds 4 reactions and 5 genes.

1. Dimethylallyltranstransferase, EC 2.5.1.1
   Dimethylallyl diphosphate + Isopentenyl diphosphate -> Geranyl diphosphate + Diphosphate  (cytosol)
   Genes: (WP_000348074.1 or L089_RS0113330) and unknown genes and (L089_RS0106295 or WP_024155433.1)
   Rhea 22411; KEGG R01658; MetaNetX MNXR97512

2. Geranyltranstransferase, EC 2.5.1.10
   Geranyl diphosphate + Isopentenyl diphosphate -> Farnesyl diphosphate + Diphosphate  (cytosol)
   Genes: ((L089_RS0113330 or WP_000348074.1) and unknown genes and (L089_RS0106295 or WP_024155433.1)) or (WP_000348074.1 or L089_RS0113330)
   Rhea 19364; KEGG R02003; MetaNetX MNXR99634

3. Farnesyltranstransferase, EC 2.5.1.29
   Farnesyl diphosphate + Isopentenyl diphosphate -> 2-trans,6-trans,10-trans-geranylgeranyl diphosphate(3-) + Diphosphate  (cytosol)
   Genes: WP_024155433.1 or L089_RS0106295
   MetaNetX MNXR55435

4. Squalene epoxidase (nad[c])
   H+ + NADH + O2 + squalene -> (S)-2,3-epoxysqualene + H2O + NAD+  (cytosol)
   Genes: WP_000826818.1
   MetaNetX MNXR4898